De Novo Triacylglycerol Biosynthesis TG(i-20:0/19:0/a-17:0) (SMP0103833, PW104873)

Organism: Mus musculus
Category: Metabolic

Description
A triglyceride (TG, triacylglycerol, TAG, or triacylglyceride) is an ester derived from glycerol and three fatty acids. Triglycerides are the main constituents of body fat in humans and other animals, as well as vegetable fat. They are also present in the blood to enable the bidirectional transference of adipose fat and blood glucose from the liver, and are a major component of human skin oils (Wikipedia). De novo biosynthesis of triglycerides is also known as the phosphatidic acid pathway, and it is mainly associated with the liver and adipose tissue. All membrane-localized enzymes are coloured dark green in the image. First, dihydroxyacetone phosphate (or glycerone phosphate) from glycolysis is used by the cytosolic enzyme glycerol-3-phosphate dehydrogenase [NAD(+)] to synthesize sn-glycerol 3-phosphate. Second, the mitochondrial outer membrane enzyme glycerol-3-phosphate acyltransferase esterifies an acyl-group to the sn-1 position of sn-glycerol 3-phosphate to form 1-acyl-sn-glycerol 3-phosphate (lysophosphatidic acid or LPA). The next three steps are localized to the endoplasmic reticulum membrane. The enzyme 1-acyl-sn-glycerol-3-phosphate acyltransferase converts LPA into phosphatidic acid (1,2-diacyl-sn-glycerol 3-phosphate) by esterifying an acyl-group to the sn-2 position of the glycerol backbone. Next, magnesium-dependent phosphatidate phosphatase catalyzes the conversion of phosphatidic acid into diacylglycerol. Last, the enzyme diacylglycerol O-acyltransferase synthesizes triacylglycerol from diacylglycerol and a fatty acyl-CoA.

Proteins
Diacylglycerol O-acyltransferase 1 (Dgat1, Q9Z2A7); Glycerol-3-phosphate acyltransferase 1, mitochondrial (Gpam, Q61586); Phosphatidate phosphatase LPIN1 (Lpin1, Q91ZP3); 1-acyl-sn-glycerol-3-phosphate acyltransferase beta (Agpat2, Q8K3K7); Glycerol-3-phosphate dehydrogenase [NAD(+)], cytoplasmic (Gpd1, P13707)

Metabolites
Anteisoheptadecanoyl-CoA; Coenzyme A; DG(i-20:0/19:0/0:0); Dihydroxyacetone phosphate; Glycerol 3-phosphate; Hydrogen Ion; Isoeicosanoyl-CoA; LPA(i-20:0/0:0); NAD; NADH; Nonadecanoyl-CoA; PA(i-20:0/19:0); Phosphate; TG(i-20:0/19:0/a-17:0); Water

Steps
1. NADH + Dihydroxyacetone phosphate + Hydrogen Ion => NAD + Glycerol 3-phosphate; catalyst: Glycerol-3-phosphate dehydrogenase [NAD(+)], cytoplasmic (Gpd1)
2. Isoeicosanoyl-CoA + Glycerol 3-phosphate => Coenzyme A + LPA(i-20:0/0:0); catalyst: Glycerol-3-phosphate acyltransferase 1, mitochondrial (Gpam)
3. Transport: LPA(i-20:0/0:0) [Mitochondrial Outer Membrane] => LPA(i-20:0/0:0) [Endoplasmic Reticulum Membrane]
4. LPA(i-20:0/0:0) + Nonadecanoyl-CoA => Coenzyme A + PA(i-20:0/19:0); catalyst: 1-acyl-sn-glycerol-3-phosphate acyltransferase beta (Agpat2)
5. PA(i-20:0/19:0) + Water => DG(i-20:0/19:0/0:0) + Phosphate; catalyst: Phosphatidate phosphatase LPIN1 (Lpin1)
6. Anteisoheptadecanoyl-CoA + DG(i-20:0/19:0/0:0) => Coenzyme A + TG(i-20:0/19:0/a-17:0); catalyst: Diacylglycerol O-acyltransferase 1 (Dgat1)

Linked pathways
Glycolysis via Dihydroxyacetone phosphate